One subsystem of 386585.154 (emmamglass/ProbioticsAndWomensHealth), a genome-scale metabolic model of Escherichia coli O157:H7 str. Sakai: 38 reactions.
The model file names no subsystems; reactions are grouped by the subsystem or pathway that their identifiers have in BiGG, VMH, KEGG or MetaCyc, so a group may be only a fragment of its pathway.

1. Riboflavin Transport In Via Proton Symport
   H+ [extracellular] + Riboflavin [extracellular] <=> H+ [cytosol] + Riboflavin [cytosol]

2. deoxycytidine transport via diffusion (extracellular to periplasm)
   Deoxycytidine [extracellular] <=> Deoxycytidine [cytosol]

3. calcium efflux  via ABC system, EC 3.6.3.-, 3.6.3.8, 7.2.2.h
   H2O [extracellular] + Ca2+ [extracellular] + ATP [cytosol] <=> Ca2+ [cytosol] + ADP [cytosol] + Phosphate [cytosol] + H+ [cytosol]

4. Chloride/Proton Antiport
   2 Cl- [extracellular] + H+ [extracellular] <=> H+ [cytosol] + 2 Cl- [cytosol]

5. Oxaloacetate Decarboxylase (na pump)
   Oxaloacetate [extracellular] + 2 Na+ [extracellular] + H+ [extracellular] <=> CO2 [cytosol] + Pyruvate [cytosol] + 2 Na+ [cytosol]

6. JM_Cre_733
   Citrate [extracellular] + Oxaloacetate [extracellular] + H+ [extracellular] <=> Oxaloacetate [cytosol] + H+ [cytosol] + Citrate [cytosol]

7. Pyridoxine active transporter
   Pyridoxol [extracellular] + H2O [cytosol] + ATP [cytosol] => ADP [cytosol] + Phosphate [cytosol] + H+ [cytosol] + Pyridoxol [cytosol]

8. Cotransport of L-leucine and H+
   2 L-Leucine [extracellular] + 2 H+ [extracellular] <=> 2 H+ [cytosol] + 2 L-Leucine [cytosol]

9. Rxnbwi-115367.Ce
   Co2+ [extracellular] + H2O [extracellular] + ATP [cytosol] <=> ADP [cytosol] + Phosphate [cytosol] + H+ [cytosol] + Co2+ [cytosol]

10. L-tyrosine transport via diffusion (extracellular to periplasm)
   L-Tyrosine [extracellular] <=> L-Tyrosine [cytosol]

11. Light_rxn_2
   3 Phosphate [extracellular] + 3 ADP [cytosol] + 14 H+ [extracellular] <=> 3 H2O [cytosol] + 3 ATP [cytosol] + 11 H+ [cytosol]

12. Light_rxn_1
   2 NADPH [cytosol] + O2 [cytosol] + 14 H+ [cytosol] => 2 H2O [extracellular] + 2 NADP [cytosol] + 12 H+ [extracellular]

13. Biotin ABC transporter
   BIOT [extracellular] + H2O [extracellular] + ATP [cytosol] => ADP [cytosol] + Phosphate [cytosol] + H+ [cytosol] + BIOT [cytosol]

14. nitrite Reductase (Menaquinole-8, periplasm)
   Nitrite [extracellular] + 3 Menaquinol 8 [extracellular] + H+ [extracellular] => 3 Menaquinone 8 [cytosol] + 2 H2O [cytosol] + NH3 [cytosol]

15. Trithionate Reductase
   Trithionate [extracellular] + Menaquinol 8 [extracellular] <=> Sulfite [cytosol] + H2S2O3 [cytosol] + Menaquinone 8 [cytosol]

16. Pantothenate Reversible Transport Via Proton Symport
   PAN [extracellular] + H+ [extracellular] <=> H+ [cytosol] + PAN [cytosol]

17. manganese transport in via permease (no H+)
   Mn2+ [extracellular] <=> Mn2+ [cytosol]

18. Nonpolar-Amino-Acid-Transporting Atpase, EC 3.6.3.22
   L-Tryptophan [extracellular] + H2O [extracellular] + ATP [cytosol] => ADP [cytosol] + Phosphate [cytosol] + L-Tryptophan [cytosol] + H+ [cytosol]

19. Choline Transport Via Abc System
   Choline [extracellular] + H2O [extracellular] + ATP [cytosol] => ADP [cytosol] + Phosphate [cytosol] + H+ [cytosol] + Choline [cytosol]

20. Thiamine Transport Via Abc System, EC 7.6.2.p
   Thiamin [extracellular] + H2O [extracellular] + ATP [cytosol] => ADP [cytosol] + Phosphate [cytosol] + H+ [cytosol] + Thiamin [cytosol]

21. Trans-Rxnbwi-115362.Ce.Maizeexp.Val_Val
   L-Valine [extracellular] <=> L-Valine [cytosol]

22. Cotransport of L-methionine and H+
   2 L-Methionine [extracellular] + 2 H+ [extracellular] <=> 2 L-Methionine [cytosol] + 2 H+ [cytosol]

23. L-Citrulline transport in via proton symport
   Citrulline [extracellular] + H+ [extracellular] <=> H+ [cytosol] + Citrulline [cytosol]

24. Cotransport of L-phenylalanine and H+
   2 L-Phenylalanine [extracellular] + 2 H+ [extracellular] <=> 2 L-Phenylalanine [cytosol] + 2 H+ [cytosol]

25. Mg2+-Importing Atpase, EC 3.6.3.2, 7.2.2.m
   H2O [extracellular] + ATP [cytosol] + Mg [extracellular] => ADP [cytosol] + Phosphate [cytosol] + H+ [cytosol] + Mg [cytosol]

26. Cotransport of L-histidine and H+
   2 H+ [extracellular] + 2 L-Histidine [extracellular] <=> 2 H+ [cytosol] + 2 L-Histidine [cytosol]

27. L-Lysine Transport Out Via Proton Antiport Reversible
   L-Lysine [extracellular] + H+ [extracellular] <=> L-Lysine [cytosol] + H+ [cytosol]

28. Trans-Rxnbwi-115637.Ce.Maizeexp.Ile_Ile
   H+ [extracellular] + L-Isoleucine [extracellular] <=> H+ [cytosol] + L-Isoleucine [cytosol]

29. Cotransport of L-serine and H+
   2 L-Serine [extracellular] + 2 H+ [extracellular] <=> 2 L-Serine [cytosol] + 2 H+ [cytosol]

30. aspartate-glutamate peroxisomal shuttle
   L-Glutamate [extracellular] + L-Aspartate [extracellular] <=> L-Glutamate [cytosol] + L-Aspartate [cytosol]

31. -
   L-Glutamate [extracellular] + L-Proline [extracellular] <=> L-Glutamate [cytosol] + L-Proline [cytosol]

32. D-Glucose Transport Via Pep:Pyr Pts
   D-Glucose [extracellular] + Phosphoenolpyruvate [cytosol] => Pyruvate [cytosol] + D-glucose-6-phosphate [cytosol]

33. Trans-Rxnbwi-115362.Ce.Maizeexp.Asn_Asn
   L-Asparagine [extracellular] <=> L-Asparagine [cytosol]

34. Trans-Rxnbwi-115637.Ce.Maizeexp.Thr_Thr
   H+ [extracellular] + L-Threonine [extracellular] <=> H+ [cytosol] + L-Threonine [cytosol]

35. sodium independent glutamine/arginine exchange
   L-Arginine [extracellular] + L-Glutamine [extracellular] <=> L-Arginine [cytosol] + L-Glutamine [cytosol]

36. Cotransport of L-alanine and H+
   2 L-Alanine [extracellular] + 2 H+ [extracellular] <=> 2 L-Alanine [cytosol] + 2 H+ [cytosol]

37. Cotransport of L-cysteine and H+
   2 H+ [extracellular] + 2 L-Cysteine [extracellular] <=> 2 H+ [cytosol] + 2 L-Cysteine [cytosol]

38. Cotransport of L-glycine and H+
   2 Glycine [extracellular] + 2 H+ [extracellular] <=> 2 Glycine [cytosol] + 2 H+ [cytosol]

Subsystem: Transport